Chlorocyclohexane and chlorobenzene degradation in Streptomyces davawensis JCM 4913
Subsystem of Path2Models BMID000000142216, a genome-scale metabolic model of Streptomyces davawensis JCM 4913. It holds 13 reactions and 6 genes.
The model assigns no subsystems; reactions are grouped by the KEGG pathway of their KEGG reaction, so a group may be only a fragment of its pathway. Arrows are two-way because the pipeline did not curate directions.

reaction | equation | compartment | EC | gene rule | PMID
MNXR60298_i: 4-carboxymethylenebut-2-en-4-olide lactonohydrolase | H2O + trans-dienelactone <-> H(+) + maleylacetate | intracellular | 3.1.1.45 | BN159_0801 or BN159_4617 | -
MNXR10798_i: 4-Carboxymethylenebut-2-en-4-olide lactonohydrolase | H2O + 4-carboxylatomethylenebut-2-en-4-olide <-> H(+) + maleylacetate | intracellular | 3.1.1.45 | BN159_0801 or BN159_4617 | -
MNXR16933_i: catechol:oxygen 1,2-oxidoreductase | 2 H(+) + 2-chloro-cis,cis-muconate(2-) <-> 3-chlorocatechol + dioxygen | intracellular | 1.13.11.1 | BN159_7412 | -
MNXR60295_i: catechol:oxygen 1,2-oxidoreductase | H(+) + 2,3,5-trichloro-cis,cis-muconate(2-) <-> dioxygen + 3,4,6-trichlorocatechol | intracellular | 1.13.11.1 | BN159_7412 | -
MNXR7517_i: benzene,NADH:oxygene 1,2-oxidoreductase | H(+) + NADH(2-) + benzene + dioxygen <-> cis-1,2-dihydrobenzene-1,2-diol + NAD(+) | intracellular | 1.14.12.3 | BN159_6567 or BN159_7394 | -
MNXR7507_i: 2,4-dichlorophenol,NADPH:oxygen oxidoreductase(6-hydroxylating) | H2O + 3,5-dichlorocatechol + NADP(+) <-> H(+) + 2,4-dichlorophenol + dioxygen + NADPH | intracellular | 1.14.13.20 | BN159_1741 | -
MNXR12363_i: 4-chlorophenol,NADPH:oxygen oxidoreductase (6-hydroxylating) | H2O + 4-chlorocatechol + NADP(+) <-> H(+) + dioxygen + 4-chlorophenol + NADPH | intracellular | 1.14.13.-, 1.14.13.20 | BN159_1741 | -
MNXR15616_i: R04258 | 2 H(+) + 3-chloro-cis,cis-muconate(2-) <-> 4-chlorocatechol + dioxygen | intracellular | 1.13.11.1 | BN159_7412 | -
MNXR61044_i: tetrachlorocatechol:oxygen 1,2-oxidoreductase | H(+) + tetrachloro-cis,cis-muconate(2-) <-> dioxygen + tetrachlorocatechol | intracellular | 1.13.11.1 | BN159_7412 | -
MNXR60296_i: 4-carboxymethylenebut-2-en-4-olide lactonohydrolase | H2O + 2,5-dichloro-trans-dienelactone <-> H(+) + 2,5-dichloro-4-oxohex-2-enedioate(2-) | intracellular | 3.1.1.45 | BN159_0801 or BN159_4617 | -
MNXR16163_i: R05511 | H2O + cis-2-chloro-4-carboxylatomethylenebut-2-en-1,4-olide <-> H(+) + 2-chloromaleylacetate | intracellular | 3.1.1.45 | BN159_0801 or BN159_4617 | -
MNXR41907_i: Protoanemonin lactonohydrolase | H2O + protoanemonin <-> H(+) + cis-Acetylacrylate | intracellular | 3.1.1.45 | BN159_0801 or BN159_4617 | -
MNXR61046_i: 2,3,5-trichlorodienelactone lactonohydrolase | H2O + 2,3,5-Trichlorodienelactone <-> H(+) + 2,3,5-trichloromaleylacetic acid | intracellular | 3.1.1.45 | BN159_0801 or BN159_4617 | -